One subsystem of eco_living2 (igem2016-uoft-drylab/gol_FBA), a genome-scale metabolic model of Escherichia coli str. K-12 substr. MG1655: 25 reactions and 22 genes.

1. phosphoribosylaminoimidazole carboxylase (mutase rxn), EC 5.4.99.18
   5-amino-1-(5-phospho-D-ribosyl)imidazole-4-carboxylate ⇌ 5-phosphoribosyl-5-carboxyaminoimidazole  (cytoplasm)
   Genes: purE

2. aspartate carbamoyltransferase, EC 2.1.3.2
   Carbamoyl phosphate + L-Aspartate → H+ + N-Carbamoyl-L-aspartate + Phosphate  (cytoplasm)
   Genes: (pyrI and pyrB) or pyrB

3. dihydroorotase, EC 3.5.2.3
   (S)-Dihydroorotate + H2O ⇌ N-Carbamoyl-L-aspartate + H+  (cytoplasm)
   Genes: pyrC

4. CTP synthase (glutamine), EC 6.3.4.2
   UTP + L-Glutamine + H2O + ATP → 2 H+ + L-Glutamate + ADP + CTP + Phosphate  (cytoplasm)
   Genes: pyrG

5. dihydoorotic acid dehydrogenase (quinone8), EC 1.3.3.1
   (S)-Dihydroorotate + Ubiquinone-8 → Orotate + Ubiquinol-8  (cytoplasm)
   Genes: pyrD

6. orotate phosphoribosyltransferase, EC 2.4.2.10
   Orotidine 5'-phosphate + Diphosphate ⇌ 5-Phospho-alpha-D-ribose 1-diphosphate + Orotate  (cytoplasm)
   Genes: pyrE

7. glutamine phosphoribosyldiphosphate amidotransferase, EC 2.4.2.14
   L-Glutamine + H2O + 5-Phospho-alpha-D-ribose 1-diphosphate → L-Glutamate + 5-Phospho-beta-D-ribosylamine + Diphosphate  (cytoplasm)
   Genes: purF

8. phosphoribosylglycinamide synthase, EC 6.3.4.13
   5-Phospho-beta-D-ribosylamine + Glycine + ATP ⇌ H+ + N1-(5-Phospho-D-ribosyl)glycinamide + ADP + Phosphate  (cytoplasm)
   Genes: purD

9. phosphoribosylglycinamide formyltransferase, EC 2.1.2.2
   10-Formyltetrahydrofolate + N1-(5-Phospho-D-ribosyl)glycinamide ⇌ N2-Formyl-N1-(5-phospho-D-ribosyl)glycinamide + H+ + 5,6,7,8-Tetrahydrofolate  (cytoplasm)
   Genes: purN

10. phosphoribosylformylglycinamidine synthase, EC 6.3.5.3
   N2-Formyl-N1-(5-phospho-D-ribosyl)glycinamide + L-Glutamine + H2O + ATP → H+ + L-Glutamate + ADP + 2-(Formamido)-N1-(5-phospho-D-ribosyl)acetamidine + Phosphate  (cytoplasm)
   Genes: purL

11. phosphoribosylaminoimidazole synthase, EC 6.3.3.1
   ATP + 2-(Formamido)-N1-(5-phospho-D-ribosyl)acetamidine → 2 H+ + ADP + 5-amino-1-(5-phospho-D-ribosyl)imidazole + Phosphate  (cytoplasm)
   Genes: purM

12. phosphoribosylaminoimidazole carboxylase, EC 6.3.4.18
   Bicarbonate + 5-amino-1-(5-phospho-D-ribosyl)imidazole + ATP → H+ + 5-phosphoribosyl-5-carboxyaminoimidazole + ADP + Phosphate  (cytoplasm)
   Genes: purK

13. phosphoribosylaminoimidazolecarboxamide formyltransferase, EC 2.1.2.3
   10-Formyltetrahydrofolate + 5-Amino-1-(5-Phospho-D-ribosyl)imidazole-4-carboxamide ⇌ 5,6,7,8-Tetrahydrofolate + 5-Formamido-1-(5-phospho-D-ribosyl)imidazole-4-carboxamide  (cytoplasm)
   Genes: purH

14. IMP cyclohydrolase, EC 3.5.4.10
   IMP + H2O ⇌ 5-Formamido-1-(5-phospho-D-ribosyl)imidazole-4-carboxamide  (cytoplasm)
   Genes: purH

15. GAR transformylase-T, EC 2.1.2, 2.1.2.-
   N1-(5-Phospho-D-ribosyl)glycinamide + Formate + ATP → N2-Formyl-N1-(5-phospho-D-ribosyl)glycinamide + H+ + ADP + Phosphate  (cytoplasm)
   Genes: purT

16. dihydroorotic acid (menaquinone-8), EC 1.3.3.1
   Menaquinone 8 + (S)-Dihydroorotate → Menaquinol 8 + Orotate  (cytoplasm)
   Genes: pyrD

17. orotidine-5'-phosphate decarboxylase, EC 4.1.1.23
   Orotidine 5'-phosphate + H+ → UMP + CO2  (cytoplasm)
   Genes: pyrF

18. phosphoribosylaminoimidazolesuccinocarboxamide synthase, EC 6.3.2.6
   5-amino-1-(5-phospho-D-ribosyl)imidazole-4-carboxylate + L-Aspartate + ATP → H+ + (S)-2-[5-Amino-1-(5-phospho-D-ribosyl)imidazole-4-carboxamido]succinate + ADP + Phosphate  (cytoplasm)
   Genes: purC

19. adenylosuccinate lyase, EC 4.3.2.2
   (S)-2-[5-Amino-1-(5-phospho-D-ribosyl)imidazole-4-carboxamido]succinate ⇌ 5-Amino-1-(5-Phospho-D-ribosyl)imidazole-4-carboxamide + Fumarate  (cytoplasm)
   Genes: purB

20. adenylsuccinate lyase, EC 4.3.2.2
   N6-(1,2-Dicarboxyethyl)-AMP ⇌ AMP + Fumarate  (cytoplasm)
   Genes: purB

21. Fumarate dependent DHORD, EC 1.3.98.1
   (S)-Dihydroorotate + Fumarate → Succinate + Orotate  (cytoplasm)

22. adenylosuccinate synthase, EC 6.3.4.4
   IMP + GTP + L-Aspartate → GDP + 2 H+ + N6-(1,2-Dicarboxyethyl)-AMP + Phosphate  (cytoplasm)
   Genes: purA

23. GMP reductase, EC 1.7.1.7
   2 H+ + GMP + NADPH → Ammonium + IMP + NADP+  (cytoplasm)
   Genes: guaC

24. IMP dehydrogenase, EC 1.1.1.205
   IMP + H2O + NAD+ → H+ + Xanthosine 5'-phosphate + NADH  (cytoplasm)
   Genes: guaB

25. GMP synthase, EC 6.3.5.2
   Xanthosine 5'-phosphate + L-Glutamine + H2O + ATP → 2 H+ + L-Glutamate + GMP + Diphosphate + AMP  (cytoplasm)
   Genes: guaA

Genes: purB, purA, purH, purK, purE, pyrI, pyrB, pyrG, pyrD, pyrC, purN, purT, purF, guaC, guaA, guaB, pyrF, pyrE, purD, purM, purC, purL

Subsystem: Purine and Pyrimidine Biosynthesis